Mus musculus (SchroederLabWSU/ecMMU1868-TPS): Transport, extracellular (part 15 of 39)
Organism: Mus musculus
6163 reactions and 291 genes.

reaction | equation | compartment | EC | gene rule | PMID
r2287: Resistance-Nodulation-Cell Division (RND) TCDB:2.A.60.1.5 | Glutathionyl-Leuc4 [cytoplasm] + Prostaglandin-E3 [extracellular] + Bicarbonate [cytoplasm] + 0.0292857 prot_Q8BZU3 [cytoplasm] -> Glutathionyl-Leuc4 [extracellular] + Prostaglandin-E3 [cytoplasm] + Bicarbonate [extracellular] | several | - | Slco2b1 | -
r2364_REV_EXP_1: Organic anion transporter 5 Utilized transport (reversible) | Prostaglandin-E3 [cytoplasm] + 3.91085 prot_Q76M72 [cytoplasm] -> Prostaglandin-E3 [extracellular] | several | - | Slc22a27 | -
r2288: Resistance-Nodulation-Cell Division (RND) TCDB:2.A.60.1.5 | 1-(S-Glutathionyl)-2,4-Dinitrobenzene [cytoplasm] + Prostaglandin-E3 [extracellular] + Bicarbonate [cytoplasm] + 0.0090418 prot_Q8BZU3 [cytoplasm] -> 1-(S-Glutathionyl)-2,4-Dinitrobenzene [extracellular] + Prostaglandin-E3 [cytoplasm] + Bicarbonate [extracellular] | several | - | Slco2b1 | -
r2364_REV_EXP_2: Organic anion transporter 5 Utilized transport (reversible) | Prostaglandin-E3 [cytoplasm] + 9.06038 prot_Q8VCA0 [cytoplasm] -> Prostaglandin-E3 [extracellular] | several | - | Slc22a19 | -
r2289: Resistance-Nodulation-Cell Division (RND) TCDB:2.A.60.1.5 | S-Glutathionyl-Ethacrynic-Acid [cytoplasm] + Prostaglandin-E3 [extracellular] + Bicarbonate [cytoplasm] + 0.0292857 prot_Q8BZU3 [cytoplasm] -> S-Glutathionyl-Ethacrynic-Acid [extracellular] + Prostaglandin-E3 [cytoplasm] + Bicarbonate [extracellular] | several | - | Slco2b1 | -
r2364_REV_EXP_3: Organic anion transporter 5 Utilized transport (reversible) | Prostaglandin-E3 [cytoplasm] + 12.9008 prot_Q8VDE6 [cytoplasm] -> Prostaglandin-E3 [extracellular] | several | - | Slc22a26 | -
r2329: Resistance-Nodulation-Cell Division (RND) TCDB:2.A.60.1.2 | Prostaglandin-E3 [extracellular] + Reduced Glutathione [cytoplasm] + Bicarbonate [cytoplasm] + 2.03531 prot_Q3TED0 [cytoplasm] -> Prostaglandin-E3 [cytoplasm] + Reduced Glutathione [extracellular] + Bicarbonate [extracellular] | several | - | Slco2a1 | -
r2364_REV_EXP_4: Organic anion transporter 5 Utilized transport (reversible) | Prostaglandin-E3 [cytoplasm] + 2.33831 prot_A0JNU1 [cytoplasm] -> Prostaglandin-E3 [extracellular] | several | - | Slc22a29 | -
r2364_EXP_1: Organic anion transporter 5 Utilized transport | Prostaglandin-E3 [extracellular] + 3.91085 prot_Q76M72 [cytoplasm] -> Prostaglandin-E3 [cytoplasm] | several | - | Slc22a27 | -
r2364_REV_EXP_5: Organic anion transporter 5 Utilized transport (reversible) | Prostaglandin-E3 [cytoplasm] + 3.07617 prot_Q810T7 [cytoplasm] -> Prostaglandin-E3 [extracellular] | several | - | Slc22a30 | -
r2364_EXP_2: Organic anion transporter 5 Utilized transport | Prostaglandin-E3 [extracellular] + 9.06038 prot_Q8VCA0 [cytoplasm] -> Prostaglandin-E3 [cytoplasm] | several | - | Slc22a19 | -
r2364_REV_EXP_6: Organic anion transporter 5 Utilized transport (reversible) | Prostaglandin-E3 [cytoplasm] + 1.66829 prot_Q8BWE8 [cytoplasm] -> Prostaglandin-E3 [extracellular] | several | - | Slc22a28 | -
r2364_EXP_3: Organic anion transporter 5 Utilized transport | Prostaglandin-E3 [extracellular] + 12.9008 prot_Q8VDE6 [cytoplasm] -> Prostaglandin-E3 [cytoplasm] | several | - | Slc22a26 | -
r2364_EXP_4: Organic anion transporter 5 Utilized transport | Prostaglandin-E3 [extracellular] + 2.33831 prot_A0JNU1 [cytoplasm] -> Prostaglandin-E3 [cytoplasm] | several | - | Slc22a29 | -
r2364_EXP_5: Organic anion transporter 5 Utilized transport | Prostaglandin-E3 [extracellular] + 3.07617 prot_Q810T7 [cytoplasm] -> Prostaglandin-E3 [cytoplasm] | several | - | Slc22a30 | -
r2364_EXP_6: Organic anion transporter 5 Utilized transport | Prostaglandin-E3 [extracellular] + 1.66829 prot_Q8BWE8 [cytoplasm] -> Prostaglandin-E3 [cytoplasm] | several | - | Slc22a28 | -
r2330_REV: Resistance-Nodulation-Cell Division (RND) TCDB:2.A.60.1.2 (reversible) | Prostaglandin-F1Alpha [cytoplasm] + Reduced Glutathione [extracellular] + Bicarbonate [extracellular] + 2.03531 prot_Q3TED0 [cytoplasm] -> Prostaglandin-F1Alpha [extracellular] + Reduced Glutathione [cytoplasm] + Bicarbonate [cytoplasm] | several | - | Slco2a1 | -
r2290: Resistance-Nodulation-Cell Division (RND) TCDB:2.A.60.1.5 | Glutathionyl-Leuc4 [cytoplasm] + Prostaglandin-F1Alpha [extracellular] + Bicarbonate [cytoplasm] + 0.0292857 prot_Q8BZU3 [cytoplasm] -> Glutathionyl-Leuc4 [extracellular] + Prostaglandin-F1Alpha [cytoplasm] + Bicarbonate [extracellular] | several | - | Slco2b1 | -
r2365_REV_EXP_1: Organic anion transporter 5 Utilized transport (reversible) | Prostaglandin-F1Alpha [cytoplasm] + 1.85338 prot_Q76M72 [cytoplasm] -> Prostaglandin-F1Alpha [extracellular] | several | - | Slc22a27 | -
r2291: Resistance-Nodulation-Cell Division (RND) TCDB:2.A.60.1.5 | 1-(S-Glutathionyl)-2,4-Dinitrobenzene [cytoplasm] + Prostaglandin-F1Alpha [extracellular] + Bicarbonate [cytoplasm] + 0.0090418 prot_Q8BZU3 [cytoplasm] -> 1-(S-Glutathionyl)-2,4-Dinitrobenzene [extracellular] + Prostaglandin-F1Alpha [cytoplasm] + Bicarbonate [extracellular] | several | - | Slco2b1 | -
r2365_REV_EXP_2: Organic anion transporter 5 Utilized transport (reversible) | Prostaglandin-F1Alpha [cytoplasm] + 1.8181 prot_Q8VCA0 [cytoplasm] -> Prostaglandin-F1Alpha [extracellular] | several | - | Slc22a19 | -
r2292: Resistance-Nodulation-Cell Division (RND) TCDB:2.A.60.1.5 | S-Glutathionyl-Ethacrynic-Acid [cytoplasm] + Prostaglandin-F1Alpha [extracellular] + Bicarbonate [cytoplasm] + 0.0292857 prot_Q8BZU3 [cytoplasm] -> S-Glutathionyl-Ethacrynic-Acid [extracellular] + Prostaglandin-F1Alpha [cytoplasm] + Bicarbonate [extracellular] | several | - | Slco2b1 | -
r2365_REV_EXP_3: Organic anion transporter 5 Utilized transport (reversible) | Prostaglandin-F1Alpha [cytoplasm] + 1.82377 prot_Q8VDE6 [cytoplasm] -> Prostaglandin-F1Alpha [extracellular] | several | - | Slc22a26 | -
r2330: Resistance-Nodulation-Cell Division (RND) TCDB:2.A.60.1.2 | Prostaglandin-F1Alpha [extracellular] + Reduced Glutathione [cytoplasm] + Bicarbonate [cytoplasm] + 2.03531 prot_Q3TED0 [cytoplasm] -> Prostaglandin-F1Alpha [cytoplasm] + Reduced Glutathione [extracellular] + Bicarbonate [extracellular] | several | - | Slco2a1 | -
r2365_REV_EXP_4: Organic anion transporter 5 Utilized transport (reversible) | Prostaglandin-F1Alpha [cytoplasm] + 1.52646 prot_A0JNU1 [cytoplasm] -> Prostaglandin-F1Alpha [extracellular] | several | - | Slc22a29 | -
r2365_EXP_1: Organic anion transporter 5 Utilized transport | Prostaglandin-F1Alpha [extracellular] + 1.85338 prot_Q76M72 [cytoplasm] -> Prostaglandin-F1Alpha [cytoplasm] | several | - | Slc22a27 | -
r2365_REV_EXP_5: Organic anion transporter 5 Utilized transport (reversible) | Prostaglandin-F1Alpha [cytoplasm] + 1.62997 prot_Q810T7 [cytoplasm] -> Prostaglandin-F1Alpha [extracellular] | several | - | Slc22a30 | -
r2365_EXP_2: Organic anion transporter 5 Utilized transport | Prostaglandin-F1Alpha [extracellular] + 1.8181 prot_Q8VCA0 [cytoplasm] -> Prostaglandin-F1Alpha [cytoplasm] | several | - | Slc22a19 | -
r2365_REV_EXP_6: Organic anion transporter 5 Utilized transport (reversible) | Prostaglandin-F1Alpha [cytoplasm] + 1.85433 prot_Q8BWE8 [cytoplasm] -> Prostaglandin-F1Alpha [extracellular] | several | - | Slc22a28 | -
r2365_EXP_3: Organic anion transporter 5 Utilized transport | Prostaglandin-F1Alpha [extracellular] + 1.82377 prot_Q8VDE6 [cytoplasm] -> Prostaglandin-F1Alpha [cytoplasm] | several | - | Slc22a26 | -
r2365_EXP_4: Organic anion transporter 5 Utilized transport | Prostaglandin-F1Alpha [extracellular] + 1.52646 prot_A0JNU1 [cytoplasm] -> Prostaglandin-F1Alpha [cytoplasm] | several | - | Slc22a29 | -
r2365_EXP_5: Organic anion transporter 5 Utilized transport | Prostaglandin-F1Alpha [extracellular] + 1.62997 prot_Q810T7 [cytoplasm] -> Prostaglandin-F1Alpha [cytoplasm] | several | - | Slc22a30 | -
r2365_EXP_6: Organic anion transporter 5 Utilized transport | Prostaglandin-F1Alpha [extracellular] + 1.85433 prot_Q8BWE8 [cytoplasm] -> Prostaglandin-F1Alpha [cytoplasm] | several | - | Slc22a28 | -
r2331_REV: Resistance-Nodulation-Cell Division (RND) TCDB:2.A.60.1.2 (reversible) | Reduced Glutathione [extracellular] + Bicarbonate [extracellular] + Prostaglandin F2Alpha [cytoplasm] + 2.03531 prot_Q3TED0 [cytoplasm] -> Reduced Glutathione [cytoplasm] + Bicarbonate [cytoplasm] + Prostaglandin F2Alpha [extracellular] | several | - | Slco2a1 | -
r2315: Resistance-Nodulation-Cell Division (RND) TCDB:2.A.60.1.2 | Reduced Glutathione [cytoplasm] + Bicarbonate [cytoplasm] + 2.03531 prot_Q3TED0 [cytoplasm] + W-Hydroxyl Arachidonic Acid [extracellular] -> Reduced Glutathione [extracellular] + Bicarbonate [extracellular] + W-Hydroxyl Arachidonic Acid [cytoplasm] | several | - | Slco2a1 | -
r2332_REV: Resistance-Nodulation-Cell Division (RND) TCDB:2.A.60.1.2 (reversible) | Prostaglandin-F2Beta [cytoplasm] + Reduced Glutathione [extracellular] + Bicarbonate [extracellular] + 2.03531 prot_Q3TED0 [cytoplasm] -> Prostaglandin-F2Beta [extracellular] + Reduced Glutathione [cytoplasm] + Bicarbonate [cytoplasm] | several | - | Slco2a1 | -
r2296: Resistance-Nodulation-Cell Division (RND) TCDB:2.A.60.1.5 | Glutathionyl-Leuc4 [cytoplasm] + Prostaglandin-F2Beta [extracellular] + Bicarbonate [cytoplasm] + 0.0292857 prot_Q8BZU3 [cytoplasm] -> Glutathionyl-Leuc4 [extracellular] + Prostaglandin-F2Beta [cytoplasm] + Bicarbonate [extracellular] | several | - | Slco2b1 | -
r2366_REV_EXP_1: Organic anion transporter 5 Utilized transport (reversible) | Prostaglandin-F2Beta [cytoplasm] + 1.85338 prot_Q76M72 [cytoplasm] -> Prostaglandin-F2Beta [extracellular] | several | - | Slc22a27 | -
r2297: Resistance-Nodulation-Cell Division (RND) TCDB:2.A.60.1.5 | 1-(S-Glutathionyl)-2,4-Dinitrobenzene [cytoplasm] + Prostaglandin-F2Beta [extracellular] + Bicarbonate [cytoplasm] + 0.0090418 prot_Q8BZU3 [cytoplasm] -> 1-(S-Glutathionyl)-2,4-Dinitrobenzene [extracellular] + Prostaglandin-F2Beta [cytoplasm] + Bicarbonate [extracellular] | several | - | Slco2b1 | -
r2366_REV_EXP_2: Organic anion transporter 5 Utilized transport (reversible) | Prostaglandin-F2Beta [cytoplasm] + 1.8181 prot_Q8VCA0 [cytoplasm] -> Prostaglandin-F2Beta [extracellular] | several | - | Slc22a19 | -
r2298: Resistance-Nodulation-Cell Division (RND) TCDB:2.A.60.1.5 | S-Glutathionyl-Ethacrynic-Acid [cytoplasm] + Prostaglandin-F2Beta [extracellular] + Bicarbonate [cytoplasm] + 0.0292857 prot_Q8BZU3 [cytoplasm] -> S-Glutathionyl-Ethacrynic-Acid [extracellular] + Prostaglandin-F2Beta [cytoplasm] + Bicarbonate [extracellular] | several | - | Slco2b1 | -
r2366_REV_EXP_3: Organic anion transporter 5 Utilized transport (reversible) | Prostaglandin-F2Beta [cytoplasm] + 1.82377 prot_Q8VDE6 [cytoplasm] -> Prostaglandin-F2Beta [extracellular] | several | - | Slc22a26 | -
r2332: Resistance-Nodulation-Cell Division (RND) TCDB:2.A.60.1.2 | Prostaglandin-F2Beta [extracellular] + Reduced Glutathione [cytoplasm] + Bicarbonate [cytoplasm] + 2.03531 prot_Q3TED0 [cytoplasm] -> Prostaglandin-F2Beta [cytoplasm] + Reduced Glutathione [extracellular] + Bicarbonate [extracellular] | several | - | Slco2a1 | -
r2366_REV_EXP_4: Organic anion transporter 5 Utilized transport (reversible) | Prostaglandin-F2Beta [cytoplasm] + 1.52646 prot_A0JNU1 [cytoplasm] -> Prostaglandin-F2Beta [extracellular] | several | - | Slc22a29 | -
r2366_EXP_1: Organic anion transporter 5 Utilized transport | Prostaglandin-F2Beta [extracellular] + 1.85338 prot_Q76M72 [cytoplasm] -> Prostaglandin-F2Beta [cytoplasm] | several | - | Slc22a27 | -
r2366_REV_EXP_5: Organic anion transporter 5 Utilized transport (reversible) | Prostaglandin-F2Beta [cytoplasm] + 1.62997 prot_Q810T7 [cytoplasm] -> Prostaglandin-F2Beta [extracellular] | several | - | Slc22a30 | -
r2366_EXP_2: Organic anion transporter 5 Utilized transport | Prostaglandin-F2Beta [extracellular] + 1.8181 prot_Q8VCA0 [cytoplasm] -> Prostaglandin-F2Beta [cytoplasm] | several | - | Slc22a19 | -
r2366_REV_EXP_6: Organic anion transporter 5 Utilized transport (reversible) | Prostaglandin-F2Beta [cytoplasm] + 1.85433 prot_Q8BWE8 [cytoplasm] -> Prostaglandin-F2Beta [extracellular] | several | - | Slc22a28 | -
r2366_EXP_3: Organic anion transporter 5 Utilized transport | Prostaglandin-F2Beta [extracellular] + 1.82377 prot_Q8VDE6 [cytoplasm] -> Prostaglandin-F2Beta [cytoplasm] | several | - | Slc22a26 | -
r2366_EXP_4: Organic anion transporter 5 Utilized transport | Prostaglandin-F2Beta [extracellular] + 1.52646 prot_A0JNU1 [cytoplasm] -> Prostaglandin-F2Beta [cytoplasm] | several | - | Slc22a29 | -
r2366_EXP_5: Organic anion transporter 5 Utilized transport | Prostaglandin-F2Beta [extracellular] + 1.62997 prot_Q810T7 [cytoplasm] -> Prostaglandin-F2Beta [cytoplasm] | several | - | Slc22a30 | -
r2366_EXP_6: Organic anion transporter 5 Utilized transport | Prostaglandin-F2Beta [extracellular] + 1.85433 prot_Q8BWE8 [cytoplasm] -> Prostaglandin-F2Beta [cytoplasm] | several | - | Slc22a28 | -
r2333_REV: Resistance-Nodulation-Cell Division (RND) TCDB:2.A.60.1.2 (reversible) | Prostaglandin-G2 [cytoplasm] + Reduced Glutathione [extracellular] + Bicarbonate [extracellular] + 2.03531 prot_Q3TED0 [cytoplasm] -> Prostaglandin-G2 [extracellular] + Reduced Glutathione [cytoplasm] + Bicarbonate [cytoplasm] | several | - | Slco2a1 | -
r2299: Resistance-Nodulation-Cell Division (RND) TCDB:2.A.60.1.5 | Glutathionyl-Leuc4 [cytoplasm] + Prostaglandin-G2 [extracellular] + Bicarbonate [cytoplasm] + 0.00919093 prot_Q8BZU3 [cytoplasm] -> Glutathionyl-Leuc4 [extracellular] + Prostaglandin-G2 [cytoplasm] + Bicarbonate [extracellular] | several | - | Slco2b1 | -
r2367_REV_EXP_1: Organic anion transporter 5 Utilized transport (reversible) | Prostaglandin-G2 [cytoplasm] + 0.872927 prot_Q76M72 [cytoplasm] -> Prostaglandin-G2 [extracellular] | several | - | Slc22a27 | -
r2300: Resistance-Nodulation-Cell Division (RND) TCDB:2.A.60.1.5 | 1-(S-Glutathionyl)-2,4-Dinitrobenzene [cytoplasm] + Prostaglandin-G2 [extracellular] + Bicarbonate [cytoplasm] + 0.0090418 prot_Q8BZU3 [cytoplasm] -> 1-(S-Glutathionyl)-2,4-Dinitrobenzene [extracellular] + Prostaglandin-G2 [cytoplasm] + Bicarbonate [extracellular] | several | - | Slco2b1 | -
r2367_REV_EXP_2: Organic anion transporter 5 Utilized transport (reversible) | Prostaglandin-G2 [cytoplasm] + 1.98937 prot_Q8VCA0 [cytoplasm] -> Prostaglandin-G2 [extracellular] | several | - | Slc22a19 | -
r2301: Resistance-Nodulation-Cell Division (RND) TCDB:2.A.60.1.5 | S-Glutathionyl-Ethacrynic-Acid [cytoplasm] + Prostaglandin-G2 [extracellular] + Bicarbonate [cytoplasm] + 0.00919093 prot_Q8BZU3 [cytoplasm] -> S-Glutathionyl-Ethacrynic-Acid [extracellular] + Prostaglandin-G2 [cytoplasm] + Bicarbonate [extracellular] | several | - | Slco2b1 | -
r2367_REV_EXP_3: Organic anion transporter 5 Utilized transport (reversible) | Prostaglandin-G2 [cytoplasm] + 6.30603 prot_Q8VDE6 [cytoplasm] -> Prostaglandin-G2 [extracellular] | several | - | Slc22a26 | -
r2333: Resistance-Nodulation-Cell Division (RND) TCDB:2.A.60.1.2 | Prostaglandin-G2 [extracellular] + Reduced Glutathione [cytoplasm] + Bicarbonate [cytoplasm] + 2.03531 prot_Q3TED0 [cytoplasm] -> Prostaglandin-G2 [cytoplasm] + Reduced Glutathione [extracellular] + Bicarbonate [extracellular] | several | - | Slco2a1 | -
r2367_REV_EXP_4: Organic anion transporter 5 Utilized transport (reversible) | Prostaglandin-G2 [cytoplasm] + 0.359308 prot_A0JNU1 [cytoplasm] -> Prostaglandin-G2 [extracellular] | several | - | Slc22a29 | -
r2367_EXP_1: Organic anion transporter 5 Utilized transport | Prostaglandin-G2 [extracellular] + 0.872927 prot_Q76M72 [cytoplasm] -> Prostaglandin-G2 [cytoplasm] | several | - | Slc22a27 | -
r2367_REV_EXP_5: Organic anion transporter 5 Utilized transport (reversible) | Prostaglandin-G2 [cytoplasm] + 0.702553 prot_Q810T7 [cytoplasm] -> Prostaglandin-G2 [extracellular] | several | - | Slc22a30 | -
r2367_EXP_2: Organic anion transporter 5 Utilized transport | Prostaglandin-G2 [extracellular] + 1.98937 prot_Q8VCA0 [cytoplasm] -> Prostaglandin-G2 [cytoplasm] | several | - | Slc22a19 | -
r2367_REV_EXP_6: Organic anion transporter 5 Utilized transport (reversible) | Prostaglandin-G2 [cytoplasm] + 0.306334 prot_Q8BWE8 [cytoplasm] -> Prostaglandin-G2 [extracellular] | several | - | Slc22a28 | -
r2367_EXP_3: Organic anion transporter 5 Utilized transport | Prostaglandin-G2 [extracellular] + 6.30603 prot_Q8VDE6 [cytoplasm] -> Prostaglandin-G2 [cytoplasm] | several | - | Slc22a26 | -
r2367_EXP_4: Organic anion transporter 5 Utilized transport | Prostaglandin-G2 [extracellular] + 0.359308 prot_A0JNU1 [cytoplasm] -> Prostaglandin-G2 [cytoplasm] | several | - | Slc22a29 | -
r2367_EXP_5: Organic anion transporter 5 Utilized transport | Prostaglandin-G2 [extracellular] + 0.702553 prot_Q810T7 [cytoplasm] -> Prostaglandin-G2 [cytoplasm] | several | - | Slc22a30 | -
r2367_EXP_6: Organic anion transporter 5 Utilized transport | Prostaglandin-G2 [extracellular] + 0.306334 prot_Q8BWE8 [cytoplasm] -> Prostaglandin-G2 [cytoplasm] | several | - | Slc22a28 | -
r2334_REV: Resistance-Nodulation-Cell Division (RND) TCDB:2.A.60.1.2 (reversible) | Reduced Glutathione [extracellular] + Bicarbonate [extracellular] + Prostaglandin H2 [cytoplasm] + 2.03531 prot_Q3TED0 [cytoplasm] -> Reduced Glutathione [cytoplasm] + Bicarbonate [cytoplasm] + Prostaglandin H2 [extracellular] | several | - | Slco2a1 | -
r2316: Resistance-Nodulation-Cell Division (RND) TCDB:2.A.60.1.2 | Reduced Glutathione [cytoplasm] + Bicarbonate [cytoplasm] + Leukotriene A4 [extracellular] + 2.03531 prot_Q3TED0 [cytoplasm] -> Reduced Glutathione [extracellular] + Bicarbonate [extracellular] + Leukotriene A4 [cytoplasm] | several | - | Slco2a1 | -
r2335_REV: Resistance-Nodulation-Cell Division (RND) TCDB:2.A.60.1.2 (reversible) | Reduced Glutathione [extracellular] + Bicarbonate [extracellular] + Prostaglandin I2 [cytoplasm] + 2.03531 prot_Q3TED0 [cytoplasm] -> Reduced Glutathione [cytoplasm] + Bicarbonate [cytoplasm] + Prostaglandin I2 [extracellular] | several | - | Slco2a1 | -
r2317: Resistance-Nodulation-Cell Division (RND) TCDB:2.A.60.1.2 | Reduced Glutathione [cytoplasm] + Bicarbonate [cytoplasm] + Leukotriene B4 [extracellular] + 2.03531 prot_Q3TED0 [cytoplasm] -> Reduced Glutathione [extracellular] + Bicarbonate [extracellular] + Leukotriene B4 [cytoplasm] | several | - | Slco2a1 | -
LEUKTRB4t_REV_EXP_1: Leukotriene B4 transmembrane (homo sapiens) transport (reversible) | Leukotriene B4 [cytoplasm] + 0.923807 prot_Q76M72 [cytoplasm] -> Leukotriene B4 [extracellular] | several | - | Slc22a27 | -
LEUKTRB4t_EXP_1: Leukotriene B4 transmembrane (homo sapiens) transport | Leukotriene B4 [extracellular] + 0.923807 prot_Q76M72 [cytoplasm] -> Leukotriene B4 [cytoplasm] | several | - | Slc22a27 | -
LEUKTRB4t_REV_EXP_2: Leukotriene B4 transmembrane (homo sapiens) transport (reversible) | Leukotriene B4 [cytoplasm] + 2.15765 prot_Q8VCA0 [cytoplasm] -> Leukotriene B4 [extracellular] | several | - | Slc22a19 | -
LEUKTRB4t_EXP_2: Leukotriene B4 transmembrane (homo sapiens) transport | Leukotriene B4 [extracellular] + 2.15765 prot_Q8VCA0 [cytoplasm] -> Leukotriene B4 [cytoplasm] | several | - | Slc22a19 | -
LEUKTRB4t_REV_EXP_3: Leukotriene B4 transmembrane (homo sapiens) transport (reversible) | Leukotriene B4 [cytoplasm] + 6.52111 prot_Q8VDE6 [cytoplasm] -> Leukotriene B4 [extracellular] | several | - | Slc22a26 | -
LEUKTRB4t_EXP_3: Leukotriene B4 transmembrane (homo sapiens) transport | Leukotriene B4 [extracellular] + 6.52111 prot_Q8VDE6 [cytoplasm] -> Leukotriene B4 [cytoplasm] | several | - | Slc22a26 | -
LEUKTRB4t_REV_EXP_4: Leukotriene B4 transmembrane (homo sapiens) transport (reversible) | Leukotriene B4 [cytoplasm] + 0.378487 prot_A0JNU1 [cytoplasm] -> Leukotriene B4 [extracellular] | several | - | Slc22a29 | -
LEUKTRB4t_EXP_4: Leukotriene B4 transmembrane (homo sapiens) transport | Leukotriene B4 [extracellular] + 0.378487 prot_A0JNU1 [cytoplasm] -> Leukotriene B4 [cytoplasm] | several | - | Slc22a29 | -
LEUKTRB4t_REV_EXP_5: Leukotriene B4 transmembrane (homo sapiens) transport (reversible) | Leukotriene B4 [cytoplasm] + 0.7435 prot_Q810T7 [cytoplasm] -> Leukotriene B4 [extracellular] | several | - | Slc22a30 | -
LEUKTRB4t_EXP_5: Leukotriene B4 transmembrane (homo sapiens) transport | Leukotriene B4 [extracellular] + 0.7435 prot_Q810T7 [cytoplasm] -> Leukotriene B4 [cytoplasm] | several | - | Slc22a30 | -
LEUKTRB4t_REV_EXP_6: Leukotriene B4 transmembrane (homo sapiens) transport (reversible) | Leukotriene B4 [cytoplasm] + 0.322685 prot_Q8BWE8 [cytoplasm] -> Leukotriene B4 [extracellular] | several | - | Slc22a28 | -
LEUKTRB4t_EXP_6: Leukotriene B4 transmembrane (homo sapiens) transport | Leukotriene B4 [extracellular] + 0.322685 prot_Q8BWE8 [cytoplasm] -> Leukotriene B4 [cytoplasm] | several | - | Slc22a28 | -
r2245: Resistance-Nodulation-Cell Division (RND) TCDB:2.A.60.1.5 | Glutathionyl-Leuc4 [cytoplasm] + Bicarbonate [cytoplasm] + Leukotriene B4 [extracellular] + 0.00918774 prot_Q8BZU3 [cytoplasm] -> Glutathionyl-Leuc4 [extracellular] + Bicarbonate [extracellular] + Leukotriene B4 [cytoplasm] | several | - | Slco2b1 | -
r2246: Resistance-Nodulation-Cell Division (RND) TCDB:2.A.60.1.5 | 1-(S-Glutathionyl)-2,4-Dinitrobenzene [cytoplasm] + Bicarbonate [cytoplasm] + Leukotriene B4 [extracellular] + 0.0090418 prot_Q8BZU3 [cytoplasm] -> 1-(S-Glutathionyl)-2,4-Dinitrobenzene [extracellular] + Bicarbonate [extracellular] + Leukotriene B4 [cytoplasm] | several | - | Slco2b1 | -
r2247: Resistance-Nodulation-Cell Division (RND) TCDB:2.A.60.1.5 | S-Glutathionyl-Ethacrynic-Acid [cytoplasm] + Bicarbonate [cytoplasm] + Leukotriene B4 [extracellular] + 0.00918774 prot_Q8BZU3 [cytoplasm] -> S-Glutathionyl-Ethacrynic-Acid [extracellular] + Bicarbonate [extracellular] + Leukotriene B4 [cytoplasm] | several | - | Slco2b1 | -
r2318: Resistance-Nodulation-Cell Division (RND) TCDB:2.A.60.1.2 | Reduced Glutathione [cytoplasm] + Bicarbonate [cytoplasm] + Leukotriene F4 [extracellular] + 2.03531 prot_Q3TED0 [cytoplasm] -> Reduced Glutathione [extracellular] + Bicarbonate [extracellular] + Leukotriene F4 [cytoplasm] | several | - | Slco2a1 | -
LEUKTRF4t_REV_EXP_1: Leukotriene F4 transport (reversible) | Leukotriene F4 [cytoplasm] + 1.41831 prot_Q76M72 [cytoplasm] -> Leukotriene F4 [extracellular] | several | - | Slc22a27 | -
LEUKTRF4t_EXP_1: Leukotriene F4 transport | Leukotriene F4 [extracellular] + 1.41831 prot_Q76M72 [cytoplasm] -> Leukotriene F4 [cytoplasm] | several | - | Slc22a27 | -
LEUKTRF4t_REV_EXP_2: Leukotriene F4 transport (reversible) | Leukotriene F4 [cytoplasm] + 3.50965 prot_Q8VCA0 [cytoplasm] -> Leukotriene F4 [extracellular] | several | - | Slc22a19 | -
LEUKTRF4t_EXP_2: Leukotriene F4 transport | Leukotriene F4 [extracellular] + 3.50965 prot_Q8VCA0 [cytoplasm] -> Leukotriene F4 [cytoplasm] | several | - | Slc22a19 | -
LEUKTRF4t_REV_EXP_3: Leukotriene F4 transport (reversible) | Leukotriene F4 [cytoplasm] + 7.08001 prot_Q8VDE6 [cytoplasm] -> Leukotriene F4 [extracellular] | several | - | Slc22a26 | -
LEUKTRF4t_EXP_3: Leukotriene F4 transport | Leukotriene F4 [extracellular] + 7.08001 prot_Q8VDE6 [cytoplasm] -> Leukotriene F4 [cytoplasm] | several | - | Slc22a26 | -
LEUKTRF4t_REV_EXP_4: Leukotriene F4 transport (reversible) | Leukotriene F4 [cytoplasm] + 0.59655 prot_A0JNU1 [cytoplasm] -> Leukotriene F4 [extracellular] | several | - | Slc22a29 | -
LEUKTRF4t_EXP_4: Leukotriene F4 transport | Leukotriene F4 [extracellular] + 0.59655 prot_A0JNU1 [cytoplasm] -> Leukotriene F4 [cytoplasm] | several | - | Slc22a29 | -
LEUKTRF4t_REV_EXP_5: Leukotriene F4 transport (reversible) | Leukotriene F4 [cytoplasm] + 1.14149 prot_Q810T7 [cytoplasm] -> Leukotriene F4 [extracellular] | several | - | Slc22a30 | -
LEUKTRF4t_EXP_5: Leukotriene F4 transport | Leukotriene F4 [extracellular] + 1.14149 prot_Q810T7 [cytoplasm] -> Leukotriene F4 [cytoplasm] | several | - | Slc22a30 | -
LEUKTRF4t_REV_EXP_6: Leukotriene F4 transport (reversible) | Leukotriene F4 [cytoplasm] + 0.5086 prot_Q8BWE8 [cytoplasm] -> Leukotriene F4 [extracellular] | several | - | Slc22a28 | -
LEUKTRF4t_EXP_6: Leukotriene F4 transport | Leukotriene F4 [extracellular] + 0.5086 prot_Q8BWE8 [cytoplasm] -> Leukotriene F4 [cytoplasm] | several | - | Slc22a28 | -
r2251: Resistance-Nodulation-Cell Division (RND) TCDB:2.A.60.1.5 | Glutathionyl-Leuc4 [cytoplasm] + Bicarbonate [cytoplasm] + Leukotriene F4 [extracellular] + 0.0151218 prot_Q8BZU3 [cytoplasm] -> Glutathionyl-Leuc4 [extracellular] + Bicarbonate [extracellular] + Leukotriene F4 [cytoplasm] | several | - | Slco2b1 | -
r2252: Resistance-Nodulation-Cell Division (RND) TCDB:2.A.60.1.5 | 1-(S-Glutathionyl)-2,4-Dinitrobenzene [cytoplasm] + Bicarbonate [cytoplasm] + Leukotriene F4 [extracellular] + 0.0090418 prot_Q8BZU3 [cytoplasm] -> 1-(S-Glutathionyl)-2,4-Dinitrobenzene [extracellular] + Bicarbonate [extracellular] + Leukotriene F4 [cytoplasm] | several | - | Slco2b1 | -
r2253: Resistance-Nodulation-Cell Division (RND) TCDB:2.A.60.1.5 | S-Glutathionyl-Ethacrynic-Acid [cytoplasm] + Bicarbonate [cytoplasm] + Leukotriene F4 [extracellular] + 0.0151218 prot_Q8BZU3 [cytoplasm] -> S-Glutathionyl-Ethacrynic-Acid [extracellular] + Bicarbonate [extracellular] + Leukotriene F4 [cytoplasm] | several | - | Slco2b1 | -
r2320: Resistance-Nodulation-Cell Division (RND) TCDB:2.A.60.1.2 | Prostaglandin-A2 [extracellular] + Reduced Glutathione [cytoplasm] + Bicarbonate [cytoplasm] + 2.03531 prot_Q3TED0 [cytoplasm] -> Prostaglandin-A2 [cytoplasm] + Reduced Glutathione [extracellular] + Bicarbonate [extracellular] | several | - | Slco2a1 | -
r2355_REV_EXP_2: Organic anion transporter 5 Utilized transport (reversible) | Prostaglandin-A2 [cytoplasm] + 1.8181 prot_Q8VCA0 [cytoplasm] -> Prostaglandin-A2 [extracellular] | several | - | Slc22a19 | -
r2355_EXP_1: Organic anion transporter 5 Utilized transport | Prostaglandin-A2 [extracellular] + 1.85338 prot_Q76M72 [cytoplasm] -> Prostaglandin-A2 [cytoplasm] | several | - | Slc22a27 | -
r2355_REV_EXP_3: Organic anion transporter 5 Utilized transport (reversible) | Prostaglandin-A2 [cytoplasm] + 1.82377 prot_Q8VDE6 [cytoplasm] -> Prostaglandin-A2 [extracellular] | several | - | Slc22a26 | -
r2355_EXP_2: Organic anion transporter 5 Utilized transport | Prostaglandin-A2 [extracellular] + 1.8181 prot_Q8VCA0 [cytoplasm] -> Prostaglandin-A2 [cytoplasm] | several | - | Slc22a19 | -
r2355_REV_EXP_4: Organic anion transporter 5 Utilized transport (reversible) | Prostaglandin-A2 [cytoplasm] + 1.52646 prot_A0JNU1 [cytoplasm] -> Prostaglandin-A2 [extracellular] | several | - | Slc22a29 | -
r2355_EXP_3: Organic anion transporter 5 Utilized transport | Prostaglandin-A2 [extracellular] + 1.82377 prot_Q8VDE6 [cytoplasm] -> Prostaglandin-A2 [cytoplasm] | several | - | Slc22a26 | -
r2355_REV_EXP_5: Organic anion transporter 5 Utilized transport (reversible) | Prostaglandin-A2 [cytoplasm] + 1.62997 prot_Q810T7 [cytoplasm] -> Prostaglandin-A2 [extracellular] | several | - | Slc22a30 | -
r2355_EXP_4: Organic anion transporter 5 Utilized transport | Prostaglandin-A2 [extracellular] + 1.52646 prot_A0JNU1 [cytoplasm] -> Prostaglandin-A2 [cytoplasm] | several | - | Slc22a29 | -
r2355_REV_EXP_6: Organic anion transporter 5 Utilized transport (reversible) | Prostaglandin-A2 [cytoplasm] + 1.85433 prot_Q8BWE8 [cytoplasm] -> Prostaglandin-A2 [extracellular] | several | - | Slc22a28 | -
r2355_EXP_5: Organic anion transporter 5 Utilized transport | Prostaglandin-A2 [extracellular] + 1.62997 prot_Q810T7 [cytoplasm] -> Prostaglandin-A2 [cytoplasm] | several | - | Slc22a30 | -
r2355_EXP_6: Organic anion transporter 5 Utilized transport | Prostaglandin-A2 [extracellular] + 1.85433 prot_Q8BWE8 [cytoplasm] -> Prostaglandin-A2 [cytoplasm] | several | - | Slc22a28 | -
r2326: Resistance-Nodulation-Cell Division (RND) TCDB:2.A.60.1.2 | Reduced Glutathione [cytoplasm] + Bicarbonate [cytoplasm] + Prostaglandin D2 [extracellular] + 2.03531 prot_Q3TED0 [cytoplasm] -> Reduced Glutathione [extracellular] + Bicarbonate [extracellular] + Prostaglandin D2 [cytoplasm] | several | - | Slco2a1 | -
r2361_REV_EXP_1: Organic anion transporter 5 Utilized transport (reversible) | Prostaglandin D2 [cytoplasm] + 3.56082 prot_Q76M72 [cytoplasm] -> Prostaglandin D2 [extracellular] | several | - | Slc22a27 | -
r2278: Resistance-Nodulation-Cell Division (RND) TCDB:2.A.60.1.5 | Glutathionyl-Leuc4 [cytoplasm] + Bicarbonate [cytoplasm] + Prostaglandin D2 [extracellular] + 0.0292857 prot_Q8BZU3 [cytoplasm] -> Glutathionyl-Leuc4 [extracellular] + Bicarbonate [extracellular] + Prostaglandin D2 [cytoplasm] | several | - | Slco2b1 | -
r2361_REV_EXP_2: Organic anion transporter 5 Utilized transport (reversible) | Prostaglandin D2 [cytoplasm] + 23.397 prot_Q8VCA0 [cytoplasm] -> Prostaglandin D2 [extracellular] | several | - | Slc22a19 | -
r2279: Resistance-Nodulation-Cell Division (RND) TCDB:2.A.60.1.5 | 1-(S-Glutathionyl)-2,4-Dinitrobenzene [cytoplasm] + Bicarbonate [cytoplasm] + Prostaglandin D2 [extracellular] + 0.0090418 prot_Q8BZU3 [cytoplasm] -> 1-(S-Glutathionyl)-2,4-Dinitrobenzene [extracellular] + Bicarbonate [extracellular] + Prostaglandin D2 [cytoplasm] | several | - | Slco2b1 | -
r2361_REV_EXP_3: Organic anion transporter 5 Utilized transport (reversible) | Prostaglandin D2 [cytoplasm] + 9.76927 prot_Q8VDE6 [cytoplasm] -> Prostaglandin D2 [extracellular] | several | - | Slc22a26 | -
r2280: Resistance-Nodulation-Cell Division (RND) TCDB:2.A.60.1.5 | S-Glutathionyl-Ethacrynic-Acid [cytoplasm] + Bicarbonate [cytoplasm] + Prostaglandin D2 [extracellular] + 0.0292857 prot_Q8BZU3 [cytoplasm] -> S-Glutathionyl-Ethacrynic-Acid [extracellular] + Bicarbonate [extracellular] + Prostaglandin D2 [cytoplasm] | several | - | Slco2b1 | -
r2361_REV_EXP_4: Organic anion transporter 5 Utilized transport (reversible) | Prostaglandin D2 [cytoplasm] + 2.89452 prot_A0JNU1 [cytoplasm] -> Prostaglandin D2 [extracellular] | several | - | Slc22a29 | -
r2361_EXP_1: Organic anion transporter 5 Utilized transport | Prostaglandin D2 [extracellular] + 3.56082 prot_Q76M72 [cytoplasm] -> Prostaglandin D2 [cytoplasm] | several | - | Slc22a27 | -
r2361_REV_EXP_5: Organic anion transporter 5 Utilized transport (reversible) | Prostaglandin D2 [cytoplasm] + 3.78618 prot_Q810T7 [cytoplasm] -> Prostaglandin D2 [extracellular] | several | - | Slc22a30 | -
r2361_EXP_2: Organic anion transporter 5 Utilized transport | Prostaglandin D2 [extracellular] + 23.397 prot_Q8VCA0 [cytoplasm] -> Prostaglandin D2 [cytoplasm] | several | - | Slc22a19 | -
r2361_REV_EXP_6: Organic anion transporter 5 Utilized transport (reversible) | Prostaglandin D2 [cytoplasm] + 1.85433 prot_Q8BWE8 [cytoplasm] -> Prostaglandin D2 [extracellular] | several | - | Slc22a28 | -
r2361_EXP_3: Organic anion transporter 5 Utilized transport | Prostaglandin D2 [extracellular] + 9.76927 prot_Q8VDE6 [cytoplasm] -> Prostaglandin D2 [cytoplasm] | several | - | Slc22a26 | -
r2361_EXP_4: Organic anion transporter 5 Utilized transport | Prostaglandin D2 [extracellular] + 2.89452 prot_A0JNU1 [cytoplasm] -> Prostaglandin D2 [cytoplasm] | several | - | Slc22a29 | -
r2361_EXP_5: Organic anion transporter 5 Utilized transport | Prostaglandin D2 [extracellular] + 3.78618 prot_Q810T7 [cytoplasm] -> Prostaglandin D2 [cytoplasm] | several | - | Slc22a30 | -
r2361_EXP_6: Organic anion transporter 5 Utilized transport | Prostaglandin D2 [extracellular] + 1.85433 prot_Q8BWE8 [cytoplasm] -> Prostaglandin D2 [cytoplasm] | several | - | Slc22a28 | -
r2328: Resistance-Nodulation-Cell Division (RND) TCDB:2.A.60.1.2 | Reduced Glutathione [cytoplasm] + Bicarbonate [cytoplasm] + Prostaglandin E1 [extracellular] + 2.03531 prot_Q3TED0 [cytoplasm] -> Reduced Glutathione [extracellular] + Bicarbonate [extracellular] + Prostaglandin E1 [cytoplasm] | several | - | Slco2a1 | -
PROSTGE1t3: Prostaglandine E1 transport (ATP-dependent) | ATP [cytoplasm] + H2O [cytoplasm] + Prostaglandin E1 [cytoplasm] + 113.092 prot_E9Q236 [cytoplasm] -> ADP [cytoplasm] + H+ [cytoplasm] + Orthophosphate [cytoplasm] + Prostaglandin E1 [extracellular] | several | - | Abcc4 | -
r2284: Resistance-Nodulation-Cell Division (RND) TCDB:2.A.60.1.5 | Glutathionyl-Leuc4 [cytoplasm] + Bicarbonate [cytoplasm] + Prostaglandin E1 [extracellular] + 0.0292857 prot_Q8BZU3 [cytoplasm] -> Glutathionyl-Leuc4 [extracellular] + Bicarbonate [extracellular] + Prostaglandin E1 [cytoplasm] | several | - | Slco2b1 | -
r2363_REV_EXP_1: Organic anion transporter 5 Utilized transport (reversible) | Prostaglandin E1 [cytoplasm] + 3.64293 prot_Q76M72 [cytoplasm] -> Prostaglandin E1 [extracellular] | several | - | Slc22a27 | -
r2285: Resistance-Nodulation-Cell Division (RND) TCDB:2.A.60.1.5 | 1-(S-Glutathionyl)-2,4-Dinitrobenzene [cytoplasm] + Bicarbonate [cytoplasm] + Prostaglandin E1 [extracellular] + 0.0090418 prot_Q8BZU3 [cytoplasm] -> 1-(S-Glutathionyl)-2,4-Dinitrobenzene [extracellular] + Bicarbonate [extracellular] + Prostaglandin E1 [cytoplasm] | several | - | Slco2b1 | -
r2363_REV_EXP_2: Organic anion transporter 5 Utilized transport (reversible) | Prostaglandin E1 [cytoplasm] + 21.9996 prot_Q8VCA0 [cytoplasm] -> Prostaglandin E1 [extracellular] | several | - | Slc22a19 | -
r2286: Resistance-Nodulation-Cell Division (RND) TCDB:2.A.60.1.5 | S-Glutathionyl-Ethacrynic-Acid [cytoplasm] + Bicarbonate [cytoplasm] + Prostaglandin E1 [extracellular] + 0.0292857 prot_Q8BZU3 [cytoplasm] -> S-Glutathionyl-Ethacrynic-Acid [extracellular] + Bicarbonate [extracellular] + Prostaglandin E1 [cytoplasm] | several | - | Slco2b1 | -
r2363_REV_EXP_3: Organic anion transporter 5 Utilized transport (reversible) | Prostaglandin E1 [cytoplasm] + 8.90119 prot_Q8VDE6 [cytoplasm] -> Prostaglandin E1 [extracellular] | several | - | Slc22a26 | -
r2363_EXP_1: Organic anion transporter 5 Utilized transport | Prostaglandin E1 [extracellular] + 3.64293 prot_Q76M72 [cytoplasm] -> Prostaglandin E1 [cytoplasm] | several | - | Slc22a27 | -
r2363_REV_EXP_4: Organic anion transporter 5 Utilized transport (reversible) | Prostaglandin E1 [cytoplasm] + 3.72868 prot_A0JNU1 [cytoplasm] -> Prostaglandin E1 [extracellular] | several | - | Slc22a29 | -
r2363_EXP_2: Organic anion transporter 5 Utilized transport | Prostaglandin E1 [extracellular] + 21.9996 prot_Q8VCA0 [cytoplasm] -> Prostaglandin E1 [cytoplasm] | several | - | Slc22a19 | -
r2363_REV_EXP_5: Organic anion transporter 5 Utilized transport (reversible) | Prostaglandin E1 [cytoplasm] + 3.82507 prot_Q810T7 [cytoplasm] -> Prostaglandin E1 [extracellular] | several | - | Slc22a30 | -
r2363_EXP_3: Organic anion transporter 5 Utilized transport | Prostaglandin E1 [extracellular] + 8.90119 prot_Q8VDE6 [cytoplasm] -> Prostaglandin E1 [cytoplasm] | several | - | Slc22a26 | -
r2363_REV_EXP_6: Organic anion transporter 5 Utilized transport (reversible) | Prostaglandin E1 [cytoplasm] + 1.83435 prot_Q8BWE8 [cytoplasm] -> Prostaglandin E1 [extracellular] | several | - | Slc22a28 | -
r2363_EXP_4: Organic anion transporter 5 Utilized transport | Prostaglandin E1 [extracellular] + 3.72868 prot_A0JNU1 [cytoplasm] -> Prostaglandin E1 [cytoplasm] | several | - | Slc22a29 | -
r2363_EXP_5: Organic anion transporter 5 Utilized transport | Prostaglandin E1 [extracellular] + 3.82507 prot_Q810T7 [cytoplasm] -> Prostaglandin E1 [cytoplasm] | several | - | Slc22a30 | -
r2363_EXP_6: Organic anion transporter 5 Utilized transport | Prostaglandin E1 [extracellular] + 1.83435 prot_Q8BWE8 [cytoplasm] -> Prostaglandin E1 [cytoplasm] | several | - | Slc22a28 | -
r2331: Resistance-Nodulation-Cell Division (RND) TCDB:2.A.60.1.2 | Reduced Glutathione [cytoplasm] + Bicarbonate [cytoplasm] + Prostaglandin F2Alpha [extracellular] + 2.03531 prot_Q3TED0 [cytoplasm] -> Reduced Glutathione [extracellular] + Bicarbonate [extracellular] + Prostaglandin F2Alpha [cytoplasm] | several | - | Slco2a1 | -
PROSTGF2t_REV_EXP_1: Prostaglandin uniport (reversible) | Prostaglandin F2Alpha [cytoplasm] + 7.33015 prot_O70577 [cytoplasm] -> Prostaglandin F2Alpha [extracellular] | several | - | Slc22a2 | -
PROSTGF2t_EXP_1: Prostaglandin uniport | Prostaglandin F2Alpha [extracellular] + 7.33015 prot_O70577 [cytoplasm] -> Prostaglandin F2Alpha [cytoplasm] | several | - | Slc22a2 | -
PROSTGF2t_REV_EXP_2: Prostaglandin uniport (reversible) | Prostaglandin F2Alpha [cytoplasm] + 29.948 prot_A0A3B2WB35 [cytoplasm] -> Prostaglandin F2Alpha [extracellular] | several | - | Slc22a1 | -
PROSTGF2t_EXP_2: Prostaglandin uniport | Prostaglandin F2Alpha [extracellular] + 29.948 prot_A0A3B2WB35 [cytoplasm] -> Prostaglandin F2Alpha [cytoplasm] | several | - | Slc22a1 | -
r2293: Resistance-Nodulation-Cell Division (RND) TCDB:2.A.60.1.5 | Glutathionyl-Leuc4 [cytoplasm] + Bicarbonate [cytoplasm] + Prostaglandin F2Alpha [extracellular] + 0.0292857 prot_Q8BZU3 [cytoplasm] -> Glutathionyl-Leuc4 [extracellular] + Bicarbonate [extracellular] + Prostaglandin F2Alpha [cytoplasm] | several | - | Slco2b1 | -
r2294: Resistance-Nodulation-Cell Division (RND) TCDB:2.A.60.1.5 | 1-(S-Glutathionyl)-2,4-Dinitrobenzene [cytoplasm] + Bicarbonate [cytoplasm] + Prostaglandin F2Alpha [extracellular] + 0.0090418 prot_Q8BZU3 [cytoplasm] -> 1-(S-Glutathionyl)-2,4-Dinitrobenzene [extracellular] + Bicarbonate [extracellular] + Prostaglandin F2Alpha [cytoplasm] | several | - | Slco2b1 | -
r2295: Resistance-Nodulation-Cell Division (RND) TCDB:2.A.60.1.5 | S-Glutathionyl-Ethacrynic-Acid [cytoplasm] + Bicarbonate [cytoplasm] + Prostaglandin F2Alpha [extracellular] + 0.0292857 prot_Q8BZU3 [cytoplasm] -> S-Glutathionyl-Ethacrynic-Acid [extracellular] + Bicarbonate [extracellular] + Prostaglandin F2Alpha [cytoplasm] | several | - | Slco2b1 | -